Raman2005 - Mycolic acid pathway of M. tuberculosis (sys-bio/temp-biomodels): Exchange and demand reactions
Organism: an organism or community that the file does not name
29 reactions.

Boundary reactions, cytoplasm, both ways: coenzyme-A; ADP; [acyl-carrier-protein]; biotin; ATP; pyrophosphate; AMP; HCO3-; phosphate; H+; acetyl-coA; CO2; NADPH; NADP; H2O; NADH; NAD; S-adenosyl-L-methionine; S-adenosyl-L-homocysteine.
Boundary reactions, cytoplasm, enters the system: apo-AcpM; AccB; ACP-FAS.
Boundary reactions, cytoplasm, leaves the system: BCCP-biotin; alpha-mycolate; cis-methoxy-mycolate; trans-methoxy-mycolate; cis-keto-mycolate; trans-keto-mycolate; Biomass: total.